A KEGG organism pathway
Organism: Trichosurus vulpecula (common brushtail) (Eukaryotes > Animals > Mammals > other Metatheria) (part 8 of 13)
The steps and any description are KEGG's general ones. This genome's genes are matched to them by orthology.

## Further reactions
  2-Methylpropanoyl-CoA <=> 2-Methylprop-2-enoyl-CoA. 2-Methylpropanoyl-CoA + Acceptor <=> 2-Methylprop-2-enoyl-CoA + Reduced acceptor (R02661, EC 1.3.8.1, 1.3.8.5, 1.3.8.7, 1.3.99.-). Catalysed by butyryl-CoA dehydrogenase: ACADS; acyl-CoA dehydrogenase: ACADM; short-chain 2-methylacyl-CoA dehydrogenase: ACADSB; isobutyryl-CoA dehydrogenase: ACAD8 (118838405).
  2-Methylprop-2-enoyl-CoA <=> (S)-3-Hydroxyisobutyryl-CoA. 2-Methylprop-2-enoyl-CoA + H2O <=> (S)-3-Hydroxyisobutyryl-CoA (R04224, EC 4.2.1.17). Catalysed by enoyl-CoA hydratase: ECHS1; enoyl-CoA hydratase / 3-hydroxyacyl-CoA dehydrogenase / 3,2-trans-enoyl-CoA isomerase: 118856415, 118856582; enoyl-CoA hydratase / long-chain 3-hydroxyacyl-CoA dehydrogenase: HADHA.
  (S)-3-Hydroxyisobutyryl-CoA <=> (S)-3-Hydroxyisobutyrate. (S)-3-Hydroxyisobutyryl-CoA + H2O <=> CoA + (S)-3-Hydroxyisobutyrate (R05064, EC 3.1.2.4). Catalysed by 3-hydroxyisobutyryl-CoA hydrolase: HIBCH.
  (S)-3-Hydroxyisobutyrate <=> (S)-Methylmalonate semialdehyde. (S)-3-Hydroxyisobutyrate + NAD+ <=> (S)-Methylmalonate semialdehyde + NADH + H+ (R05066, EC 1.1.1.31). Catalysed by 3-hydroxyisobutyrate dehydrogenase: HIBADH (118851992).
  (S)-Methylmalonate semialdehyde <=> Propanoyl-CoA. (S)-Methylmalonate semialdehyde + CoA + NAD+ <=> Propanoyl-CoA + CO2 + NADH + H+ (R00935, EC 1.2.1.27). Catalysed by malonate-semialdehyde dehydrogenase (acetylating) / methylmalonate-semialdehyde dehydrogenase: ALDH6A1.
  (S)-Methylmalonate semialdehyde <=> Methylmalonate. (S)-Methylmalonate semialdehyde + NAD+ + H2O <=> Methylmalonate + NADH + H+ (R03869, EC 1.2.1.3). Catalysed by aldehyde dehydrogenase (NAD+): ALDH1B1, ALDH16A1, ALDH2, ALDH3A2; aldehyde dehydrogenase family 9 member A1: ALDH9A1; aldehyde dehydrogenase family 7 member A1: ALDH7A1.
  (S)-Methylmalonate semialdehyde <=> Methylmalonate. Methylmalonate + Hydrogen peroxide <=> (S)-Methylmalonate semialdehyde + Oxygen + H2O (R03871, EC 1.2.3.1). Catalysed by aldehyde oxidase: 118837800, 118837834, 118837935, 118847145.
  (S)-Methylmalonate semialdehyde <=> L-3-Aminoisobutanoate. L-3-Aminoisobutanoate + 2-Oxoglutarate <=> (S)-Methylmalonate semialdehyde + L-Glutamate (R04188, EC 2.6.1.22). Catalysed by 4-aminobutyrate aminotransferase / (S)-3-amino-2-methylpropionate transaminase: ABAT.
  2-Methylpropanoyl-CoA <=> [Dihydrolipoyllysine-residue (2-methylpropanoyl)transferase] S-(2-methylpropanoyl)dihydrolipoyllysine. 2-Methylpropanoyl-CoA + Enzyme N6-(dihydrolipoyl)lysine <=> CoA + [Dihydrolipoyllysine-residue (2-methylpropanoyl)transferase] S-(2-methylpropanoyl)dihydrolipoyllysine (R02662, EC 2.3.1.168). Catalysed by 2-oxoisovalerate dehydrogenase E2 component (dihydrolipoyl transacylase): DBT.
  (9Z,12Z,15Z)-Octadecatrienoic acid <=> Phosphatidylcholine. Phosphatidylcholine + H2O <=> 1-Acyl-sn-glycero-3-phosphocholine + (9Z,12Z,15Z)-Octadecatrienoic acid (R07859, EC 3.1.1.4). Catalysed by secretory phospholipase A2: 118839499, 118839500, 118839501, PLA2G2F (118839506), PLA2G12A (118854116); phospholipase B1, membrane-associated: PLB1 (118842383); cytosolic phospholipase A2: PLA2G4E (118829281), PLA2G4F (118829366), 118829823, PLA2G4D (118829825), 118836273, 118838979, PLA2G4A (118845388); calcium-independent phospholipase A2: PLA2G6 (118850042); HRAS-like suppressor 3: 118854391.
  Phosphatidylcholine <=> Phosphatidate. Phosphatidylcholine + H2O <=> Phosphatidate + Choline (R01310, EC 3.1.4.4). Catalysed by phospholipase D1/2: PLD1 (118846580), PLD2 (118858333); phospholipase D3/4: PLD3 (118837630), PLD4 (118844970).
  Phosphatidylcholine <=> Phosphatidylserine. Phosphatidylcholine + L-Serine <=> Phosphatidylserine + Choline (R07377). Catalysed by phosphatidylserine synthase 1: PTDSS1 (118834803).
  (9Z,12Z,15Z)-Octadecatrienoic acid <=> Phosphatidylcholine. Phosphatidylcholine + H2O <=> 2-Acyl-sn-glycero-3-phosphocholine + (9Z,12Z,15Z)-Octadecatrienoic acid (R07860, EC 3.1.1.32). Catalysed by HRAS-like suppressor 3: 118854391.
  Phenylpyruvate <=> 2-Hydroxy-3-phenylpropenoate (R01378, EC 5.3.2.1). Catalysed by phenylpyruvate tautomerase: 118834949, MIF (118858768).
  L-Phenylalanine <=> Phenylpyruvate. L-Phenylalanine + H2O + Oxygen <=> Phenylpyruvate + Ammonia + Hydrogen peroxide (R00689, EC 1.4.3.2). Catalysed by L-amino-acid oxidase: 118835483, IL4I1, 118836462, 118857902.
  3-Fumarylpyruvate <=> Fumarate + Pyruvate. 3-Fumarylpyruvate + H2O <=> Fumarate + Pyruvate (R01085, EC 3.7.1.5). Catalysed by acylpyruvate hydrolase: FAHD1 (118831276).
  Gentisate aldehyde <=> 2,5-Dihydroxybenzoate. 2,5-Dihydroxybenzoate + Hydrogen peroxide <=> Gentisate aldehyde + Oxygen + H2O (R02657, EC 1.2.3.1). Catalysed by aldehyde oxidase: 118837800, 118837834, 118837935, 118847145.
  L-Phenylalanine <=> Phenethylamine. L-Phenylalanine <=> Phenethylamine + CO2 (R00699, EC 4.1.1.28). Catalysed by aromatic-L-amino-acid/L-tryptophan decarboxylase: DDC.
  L-Phenylalanine <=> L-Tyrosine. Tetrahydrobiopterin + L-Phenylalanine + Oxygen <=> Dihydrobiopterin + L-Tyrosine + H2O (R01795, EC 1.14.16.1). Catalysed by phenylalanine-4-hydroxylase: PAH (118851781).
  L-Tyrosine + 3,4-Dihydroxy-L-phenylalanine <=> Dopaquinone. 3,4-Dihydroxy-L-phenylalanine + L-Tyrosine + Oxygen <=> Dopaquinone + 3,4-Dihydroxy-L-phenylalanine + H2O (R02078, EC 1.14.18.1). Catalysed by tyrosinase: TYR.
  3-(4-Hydroxyphenyl)pyruvate <=> 2-Hydroxy-3-(4-hydroxyphenyl)propenoate (R03342, EC 5.3.2.1). Catalysed by phenylpyruvate tautomerase: 118834949, MIF.
  Mandelonitrile <=> Prunasin. Prunasin + H2O <=> Mandelonitrile + D-Glucose (R02558, EC 3.2.1.21). Catalysed by beta-glucosidase: 118853549.
  Prunasin <=> Amygdalin. Prunasin + D-Glucose <=> Amygdalin + H2O (R02985, EC 3.2.1.21). Catalysed by beta-glucosidase: 118853549.
  Quercetin <=> Isoquercitrin. Isoquercitrin + H2O <=> Quercetin + beta-D-Glucose (R13065, EC 3.2.1.21). Catalysed by beta-glucosidase: 118853549.
  4-Coumaryl alcohol <=> p-Hydroxyphenyl lignin (R04007, EC 1.11.1.7). Catalysed by peroxiredoxin 6: PRDX6 (118847457).
  Coniferyl alcohol <=> Guaiacyl lignin (R02596, EC 1.11.1.7). Catalysed by peroxiredoxin 6: PRDX6.
  Sinapyl alcohol <=> Syringyl lignin (R03919, EC 1.11.1.7). Catalysed by peroxiredoxin 6: PRDX6.
  cis-Aconitate <=> Itaconate. cis-Aconitate <=> Itaconate + CO2 (R02243, EC 4.1.1.6). Catalysed by aconitate decarboxylase: ACOD1 (118847210).
  Citrate <=> beta-Citryl-L-glutamate. ATP + Citrate + L-Glutamate <=> ADP + Orthophosphate + beta-Citryl-L-glutamate (R10677, EC 6.3.1.17). Catalysed by beta-citrylglutamate/N-acetylaspartylglutamate synthase: RIMKLB (118850782).
  3-Phospho-D-glyceroyl phosphate <=> 2,3-Bisphospho-D-glycerate (R01662, EC 5.4.2.4). Catalysed by bisphosphoglycerate/phosphoglycerate mutase: BPGM.
  2,3-Bisphospho-D-glycerate <=> 3-Phospho-D-glycerate. 2,3-Bisphospho-D-glycerate + Protein histidine <=> 3-Phospho-D-glycerate + Protein N(tau)-phospho-L-histidine (R01516, EC 5.4.2.11). Catalysed by bisphosphoglycerate/phosphoglycerate mutase: BPGM.
  2,3-Bisphospho-D-glycerate <=> 2-Phospho-D-glycerate. 2,3-Bisphospho-D-glycerate + H2O <=> 2-Phospho-D-glycerate + Orthophosphate (R09532, EC 3.1.3.80). Catalysed by multiple inositol-polyphosphate phosphatase / 2,3-bisphosphoglycerate 3-phosphatase: MINPP1 (118828526).
  D-Ribulose 5-phosphate <=> D-Ribulose. ATP + D-Ribulose <=> ADP + D-Ribulose 5-phosphate (R01526, EC 2.7.1.47). Catalysed by D-ribulokinase: FGGY (118846346).
  GTP <=> GMP. GTP + H2O <=> GMP + Diphosphate (R00426, EC 3.6.1.9). Catalysed by ectonucleotide pyrophosphatase/phosphodiesterase family member 1/3: ENPP1, ENPP3.
  GMP <=> GDP. GDP + H2O <=> GMP + Orthophosphate (R00328, EC 3.6.1.5, 3.6.1.6). Catalysed by apyrase: ENTPD1, ENTPD8, 118844848, ENTPD3; ectonucleoside triphosphate diphosphohydrolase 5/6: ENTPD5 (118827957), ENTPD6 (118844029); soluble calcium-activated nucleotidase 1: CANT1 (118848214); ectonucleoside triphosphate diphosphohydrolase 4: ENTPD4 (118841937).
  GDP <=> GTP. GTP + H2O <=> GDP + Orthophosphate (R00335, EC 3.6.1.5). Catalysed by apyrase: ENTPD1, ENTPD8, 118844848, ENTPD3.
  Guanosine 3'-diphosphate 5'-triphosphate <=> Guanosine 3',5'-bis(diphosphate). Guanosine 3'-diphosphate 5'-triphosphate + H2O <=> Guanosine 3',5'-bis(diphosphate) + Orthophosphate (R03409, EC 3.6.1.11). Catalysed by exopolyphosphatase: PRUNE1 (118856283).
  Guanosine 3',5'-bis(diphosphate) <=> GDP. Guanosine 3',5'-bis(diphosphate) + H2O <=> GDP + Diphosphate (R00336, EC 3.1.7.2). Catalysed by guanosine-3',5'-bis(diphosphate) 3'-pyrophosphohydrolase: HDDC3 (118828162).
  GDP <=> GTP. GTP + Pyruvate <=> GDP + Phosphoenolpyruvate (R00430, EC 2.7.1.40). Catalysed by pyruvate kinase: PKM; pyruvate kinase isozymes R/L: PKLR.
  GTP <=> 3',5'-Cyclic GMP. GTP <=> 3',5'-Cyclic GMP + Diphosphate (R00434, EC 4.6.1.1, 4.6.1.2). Catalysed by adenylate cyclase 1: ADCY1 (118831094); adenylate cyclase 2: 118838251; adenylate cyclase 3: ADCY3 (118841840); adenylate cyclase 4: ADCY4 (118830153); adenylate cyclase 5: ADCY5 (118837516); adenylate cyclase 6: ADCY6 (118850104); adenylate cyclase 7: ADCY7 (118844654); adenylate cyclase 8: ADCY8 (118854947); adenylate cyclase 9: ADCY9 (118830945); adenylate cyclase 10: ADCY10 (118846740), 118856088; guanylate cyclase soluble subunit alpha: GUCY1A2 (118838034), GUCY1A1 (118852666); guanylate cyclase soluble subunit beta: 118836689, GUCY1B1 (118854529); heat-stable enterotoxin receptor: GUCY2C (118850728); guanylate cyclase 2D/E: GUCY2F (118836725), GUCY2D (118858228); atrial natriuretic peptide receptor 1: NPR1 (118846497); atrial natriuretic peptide receptor 2: 118831168, NPR2 (118831308); guanylate cyclase 2G: 118829591.
  3',5'-Cyclic GMP <=> GMP. 3',5'-Cyclic GMP + H2O <=> GMP (R01234, EC 3.1.4.17, 3.1.4.35). Catalysed by rod cGMP-specific 3',5'-cyclic phosphodiesterase subunit alpha: PDE6A (118843429); cGMP-inhibited 3',5'-cyclic phosphodiesterase B: PDE3B (118852778); dual 3',5'-cyclic-AMP and -GMP phosphodiesterase 11: PDE11A (118838108); calcium/calmodulin-dependent 3',5'-cyclic nucleotide phosphodiesterase: PDE1C (118831205), PDE1A (118838926), PDE1B (118850509); rod cGMP-specific 3',5'-cyclic phosphodiesterase subunit beta: PDE6B (118853728); cone cGMP-specific 3',5'-cyclic phosphodiesterase subunit alpha': PDE6C (118829566); retinal rod rhodopsin-sensitive cGMP 3',5'-cyclic phosphodiesterase subunit delta: PDE6D (118856913); retinal rod rhodopsin-sensitive cGMP 3',5'-cyclic phosphodiesterase subunit gamma: PDE6G (118847574); retinal cone rhodopsin-sensitive cGMP 3',5'-cyclic phosphodiesterase subunit gamma: PDE6H (118852067); high affinity cGMP-specific 3',5'-cyclic phosphodiesterase 9: PDE9A (118839913); cGMP-specific 3',5'-cyclic phosphodiesterase: PDE5A (118853186); cGMP-dependent 3',5'-cyclic phosphodiesterase: PDE2A (118837732); cAMP and cAMP-inhibited cGMP 3',5'-cyclic phosphodiesterase 10: PDE10A (118857581); cGMP-inhibited 3',5'-cyclic phosphodiesterase A: PDE3A (118850254).
  Guanine <=> GMP. GMP + Diphosphate <=> Guanine + 5-Phospho-alpha-D-ribose 1-diphosphate (R01229, EC 2.4.2.8). Catalysed by hypoxanthine phosphoribosyltransferase: HPRT1 (118832827), 118838745, 118838831.
  Xanthine <=> Xanthosine 5'-phosphate. Xanthosine 5'-phosphate + Diphosphate <=> Xanthine + 5-Phospho-alpha-D-ribose 1-diphosphate (R02142, EC 2.4.2.8). Catalysed by hypoxanthine phosphoribosyltransferase: HPRT1, 118838745, 118838831.
  Xanthosine 5'-phosphate <=> Xanthosine. Xanthosine 5'-phosphate + H2O <=> Xanthosine + Orthophosphate (R02719, EC 3.1.3.5). Catalysed by 5'-nucleotidase: NT5C2, NT5M, NT5C1A, NT5DC4, NT5C1B, 118843321, NT5C; 5'-nucleotidase: NT5E.
  Xanthosine <=> Xanthine. Xanthosine + Orthophosphate <=> Xanthine + alpha-D-Ribose 1-phosphate (R02297, EC 2.4.2.1). Catalysed by purine-nucleoside phosphorylase: PNP, 118828654.
  1-Methylxanthine <=> 1,7-Dimethylxanthine. 1,7-Dimethylxanthine <=> 1-Methylxanthine (R07943, EC 1.14.14.1). Catalysed by cytochrome P450 family 1 subfamily A2: 118828084.
  1,7-Dimethylxanthine <=> 5-Acetylamino-6-formylamino-3-methyluracil (R07940, EC 2.3.1.5). Catalysed by arylamine N-acetyltransferase: 118841645.
  1,7-Dimethylxanthine <=> 1,7-Dimethyluric acid (R07945, EC 1.14.14.1). Catalysed by cytochrome P450 family 1 subfamily A2: 118828084.
  1,7-Dimethylxanthine <=> 1,7-Dimethyluric acid. 1,7-Dimethylxanthine + Oxygen + H2O <=> 1,7-Dimethyluric acid + Hydrogen peroxide (R07977, EC 1.17.3.2). Catalysed by xanthine dehydrogenase/oxidase: XDH.
  dGTP <=> dGMP. dGTP + H2O <=> dGMP + Diphosphate (R01855, EC 3.6.1.-). Catalysed by XTP/dITP diphosphohydrolase: ITPA (118853989).
  Deoxyguanosine <=> dGMP. ATP + Deoxyguanosine <=> ADP + dGMP (R01967, EC 2.7.1.113). Catalysed by deoxycitidine/deoxyadenosine/deoxyguanosine kinase: DCK (118853743); deoxyguanosine kinase: DGUOK (118843512).
  Deoxyguanosine <=> dGMP. dGMP + H2O <=> Deoxyguanosine + Orthophosphate (R01968, EC 3.1.3.5, 3.1.3.89). Catalysed by 5'-nucleotidase: NT5C2, NT5M, NT5C1A, NT5DC4, NT5C1B, 118843321, NT5C; 5'-deoxynucleotidase: HDDC2 (118856659); 5'-nucleotidase: NT5E.
  Deoxyguanosine <=> Guanine. Deoxyguanosine + Orthophosphate <=> Guanine + 2-Deoxy-D-ribose 1-phosphate (R01969, EC 2.4.2.1). Catalysed by purine-nucleoside phosphorylase: PNP, 118828654.
  Dihydrofolate <=> Folate. Dihydrofolate + NAD+ <=> Folate + NADH + H+ (R02235, EC 1.5.1.3). Catalysed by dihydrofolate reductase: DHFR.
  Folate <=> Tetrahydrofolate. Tetrahydrofolate + 2 NAD+ <=> Folate + 2 NADH + 2 H+ (R00937, EC 1.5.1.3). Catalysed by dihydrofolate reductase: DHFR.
  Tetrahydrofolate <=> 10-Formyltetrahydrofolate. 10-Formyltetrahydrofolate + NADP+ + H2O <=> Tetrahydrofolate + CO2 + NADPH + H+ (R00941, EC 1.5.1.6). Catalysed by formyltetrahydrofolate dehydrogenase: ALDH1L1 (118831011), ALDH1L2 (118851359).
  5,10-Methylenetetrahydrofolate <=> 5-Methyltetrahydrofolate. 5-Methyltetrahydrofolate + NADP+ <=> 5,10-Methylenetetrahydrofolate + NADPH + H+ (R01224, EC 1.5.1.53). Catalysed by methylenetetrahydrofolate reductase (NADPH): MTHFR (118838870).
  Tetrahydrofolate <=> Folinic acid. Folinic acid + L-Glutamate <=> Tetrahydrofolate + N-Formyl-L-glutamate (R03189, EC 2.1.2.5). Catalysed by glutamate formiminotransferase / formiminotetrahydrofolate cyclodeaminase: FTCD.
  5,10-Methenyltetrahydrofolate <=> 5-Formiminotetrahydrofolate. 5-Formiminotetrahydrofolate + H+ <=> 5,10-Methenyltetrahydrofolate + Ammonia (R02302, EC 4.3.1.4). Catalysed by glutamate formiminotransferase / formiminotetrahydrofolate cyclodeaminase: FTCD.
  Tetrahydrofolate <=> 10-Formyltetrahydrofolate. L-Methionyl-tRNA + 10-Formyltetrahydrofolate <=> Tetrahydrofolate + N-Formylmethionyl-tRNA (R03940, EC 2.1.2.9). Catalysed by methionyl-tRNA formyltransferase: MTFMT (118859173).
  Tetrahydrofolate <=> 5,10-Methenyltetrahydrofolate. 5'-Phosphoribosylglycinamide + 5,10-Methenyltetrahydrofolate + H2O <=> 5'-Phosphoribosyl-N-formylglycinamide + Tetrahydrofolate (R04326, EC 2.1.2.2). Catalysed by phosphoribosylamine--glycine ligase / phosphoribosylglycinamide formyltransferase / phosphoribosylformylglycinamidine cyclo-ligase: GART.
  Folate <=> Tetrahydrofolate. Tetrahydrofolate + 2 NADP+ <=> Folate + 2 NADPH + 2 H+ (R00940, EC 1.5.1.3). Catalysed by dihydrofolate reductase: DHFR.
  Dihydrofolate <=> Folate. Dihydrofolate + NADP+ <=> Folate + NADPH + H+ (R02236, EC 1.5.1.3). Catalysed by dihydrofolate reductase: DHFR.
  L-Methionine <=> 4-Methylthio-2-oxobutanoic acid. L-Methionine + H2O + Oxygen <=> 4-Methylthio-2-oxobutanoic acid + Ammonia + Hydrogen peroxide (R00648, EC 1.4.3.2). Catalysed by L-amino-acid oxidase: 118835483, IL4I1, 118836462, 118857902.
  Methanethiol <=> Hydrogen sulfide. Methanethiol + Oxygen + H2O <=> Hydrogen sulfide + Formaldehyde + Hydrogen peroxide (R01851, EC 1.8.3.4). Catalysed by methanethiol oxidase: SELENBP1 (118856654).
  Thiosulfate <=> Sulfite. Thiosulfate + Cyanide ion <=> Sulfite + Thiocyanate (R01931, EC 2.8.1.1). Catalysed by thiosulfate/3-mercaptopyruvate sulfurtransferase: MPST, TST, 118857693.
  ADP <=> AMP. ADP + H2O <=> AMP + Orthophosphate (R00122, EC 3.6.1.5). Catalysed by apyrase: ENTPD1, ENTPD8, 118844848, ENTPD3.
  AMP <=> Adenosine. ATP + Adenosine <=> ADP + AMP (R00185, EC 2.7.1.20). Catalysed by adenosine kinase: ADK (118828519).
  Adenosine <=> Adenine. Adenosine + Orthophosphate <=> Adenine + alpha-D-Ribose 1-phosphate (R01561, EC 2.4.2.1). Catalysed by purine-nucleoside phosphorylase: PNP, 118828654; purine-nucleoside/S-methyl-5'-thioadenosine phosphorylase / adenosine deaminase: LACC1.
  AMP <=> Adenine. AMP + Diphosphate <=> Adenine + 5-Phospho-alpha-D-ribose 1-diphosphate (R00190, EC 2.4.2.7). Catalysed by adenine phosphoribosyltransferase: APRT (118841724), 118841809.
  P1,P4-Bis(5'-adenosyl)tetraphosphate <=> ATP. P1,P4-Bis(5'-adenosyl)tetraphosphate + H2O <=> ATP + AMP (R00184, EC 3.6.1.17). Catalysed by bis(5'-nucleosidyl)-tetraphosphatase: NUDT2 (118830602).
  ATP <=> AMP. ATP + H2O <=> AMP + Diphosphate (R00087, EC 3.6.1.9). Catalysed by ectonucleotide pyrophosphatase/phosphodiesterase family member 1/3: ENPP1, ENPP3.
  ATP <=> 3',5'-Cyclic AMP. ATP <=> 3',5'-Cyclic AMP + Diphosphate (R00089, EC 4.6.1.1). Catalysed by adenylate cyclase 1: ADCY1; adenylate cyclase 2: 118838251; adenylate cyclase 3: ADCY3; adenylate cyclase 4: ADCY4; adenylate cyclase 5: ADCY5; adenylate cyclase 6: ADCY6; adenylate cyclase 7: ADCY7; adenylate cyclase 8: ADCY8; adenylate cyclase 9: ADCY9; adenylate cyclase 10: ADCY10, 118856088.
  3',5'-Cyclic AMP <=> AMP. 3',5'-Cyclic AMP + H2O <=> AMP (R00191, EC 3.1.4.17, 3.1.4.53). Catalysed by cAMP-specific phosphodiesterase 4: PDE4B (118846635), PDE4C (118847502), PDE4D (118851822), PDE4A (118853773); cGMP-inhibited 3',5'-cyclic phosphodiesterase B: PDE3B; dual 3',5'-cyclic-AMP and -GMP phosphodiesterase 11: PDE11A; calcium/calmodulin-dependent 3',5'-cyclic nucleotide phosphodiesterase: PDE1C, PDE1A, PDE1B; cGMP-dependent 3',5'-cyclic phosphodiesterase: PDE2A; high affinity cAMP-specific 3',5'-cyclic phosphodiesterase 7: PDE7A (118834863), PDE7B (118858111); high affinity cAMP-specific and IBMX-insensitive 3',5'-cyclic phosphodiesterase 8: PDE8A (118828331), PDE8B (118839589); cAMP and cAMP-inhibited cGMP 3',5'-cyclic phosphodiesterase 10: PDE10A; cGMP-inhibited 3',5'-cyclic phosphodiesterase A: PDE3A.
  dATP <=> dADP. dATP + Pyruvate <=> dADP + Phosphoenolpyruvate (R01138, EC 2.7.1.40). Catalysed by pyruvate kinase: PKM; pyruvate kinase isozymes R/L: PKLR.
  dADP <=> dAMP. ATP + dAMP <=> ADP + dADP (R01547, EC 2.7.4.3). Catalysed by adenylate kinase: 118832584, AK2, AK7, AK1, AK8, AK5, AK4; adenylate kinase: 118830071, 118831235, 118832810, 118842256, 118854150; adenylate/nucleoside-diphosphate kinase: AK9.
  dAMP <=> Deoxyadenosine. dAMP + H2O <=> Deoxyadenosine + Orthophosphate (R02088, EC 3.1.3.5, 3.1.3.89). Catalysed by 5'-nucleotidase: NT5C2, NT5M, NT5C1A, NT5DC4, NT5C1B, 118843321, NT5C; 5'-deoxynucleotidase: HDDC2; 5'-nucleotidase: NT5E.
  Deoxyadenosine <=> Deoxyinosine. Deoxyadenosine + H2O <=> Deoxyinosine + Ammonia (R02556, EC 3.5.4.4). Catalysed by adenosine deaminase: ADA; adenosine deaminase CECR1: ADA2.
  Deoxyadenosine <=> Adenine. Deoxyadenosine + Orthophosphate <=> Adenine + 2-Deoxy-D-ribose 1-phosphate (R02557, EC 2.4.2.1). Catalysed by purine-nucleoside phosphorylase: PNP, 118828654.
  dAMP <=> Deoxyadenosine. ATP + Deoxyadenosine <=> ADP + dAMP (R02089, EC 2.7.1.76). Catalysed by deoxycitidine/deoxyadenosine/deoxyguanosine kinase: DCK.
  Sulfite <=> Sulfate. Sulfite + Oxygen + H2O <=> Sulfate + Hydrogen peroxide (R00533, EC 1.8.3.1). Catalysed by sulfite oxidase: SUOX (118852304).
  Hydrogen sulfide <=> S-Sulfanylglutathione. Hydrogen sulfide + Glutathione + Quinone <=> S-Sulfanylglutathione + Hydroquinone (R11929, EC 1.8.5.8). Catalysed by eukaryotic sulfide quinone oxidoreductase: SQOR (118829997).
  S-Sulfanylglutathione <=> Sulfite. S-Sulfanylglutathione + Oxygen + H2O <=> Glutathione + Sulfite (R08678, EC 1.13.11.18). Catalysed by sulfur dioxygenase: ETHE1 (118837597).
  Cob(I)yrinate a,c diamide <=> Adenosyl cobyrinate a,c diamide. Cob(I)yrinate a,c diamide + ATP <=> Adenosyl cobyrinate a,c diamide + Triphosphate (R05220, EC 2.5.1.17). Catalysed by cob(I)alamin adenosyltransferase: MMAB.
  1-(5'-Phosphoribosyl)-5-amino-4-imidazolecarboxamide <=> 5-Amino-4-imidazolecarboxyamide. 1-(5'-Phosphoribosyl)-5-amino-4-imidazolecarboxamide + Diphosphate <=> 5-Amino-4-imidazolecarboxyamide + 5-Phospho-alpha-D-ribose 1-diphosphate (R04378, EC 2.4.2.7). Catalysed by adenine phosphoribosyltransferase: APRT, 118841809.
  Hypoxanthine <=> Deoxyinosine. Deoxyinosine + Orthophosphate <=> Hypoxanthine + 2-Deoxy-D-ribose 1-phosphate (R02748, EC 2.4.2.1). Catalysed by purine-nucleoside phosphorylase: PNP, 118828654.
  IMP <=> Hypoxanthine. IMP + Diphosphate <=> Hypoxanthine + 5-Phospho-alpha-D-ribose 1-diphosphate (R01132, EC 2.4.2.8). Catalysed by hypoxanthine phosphoribosyltransferase: HPRT1, 118838745, 118838831.
  IMP <=> GMP. IMP + Ammonia + NADP+ <=> GMP + NADPH + H+ (R01134, EC 1.7.1.7). Catalysed by GMP reductase: GMPR2 (118827889), GMPR (118850373).
  Dimethylallyl diphosphate <=> tRNA containing 6-isopentenyladenosine. Dimethylallyl diphosphate + tRNA adenine <=> Diphosphate + tRNA containing 6-isopentenyladenosine (R01122, EC 2.5.1.75). Catalysed by tRNA dimethylallyltransferase: TRIT1 (118840411).
  3-Methyl-2-oxobutanoic acid <=> [Dihydrolipoyllysine-residue (2-methylpropanoyl)transferase] S-(2-methylpropanoyl)dihydrolipoyllysine. 3-Methyl-2-oxobutanoic acid + Enzyme N6-(lipoyl)lysine <=> [Dihydrolipoyllysine-residue (2-methylpropanoyl)transferase] S-(2-methylpropanoyl)dihydrolipoyllysine + CO2 (R01701, EC 1.2.4.4). Catalysed by 2-oxoisovalerate dehydrogenase E1 component subunit alpha: BCKDHA; 2-oxoisovalerate dehydrogenase E1 component subunit beta: BCKDHB.
  2-Oxobutanoate <=> 2-(alpha-Hydroxypropyl)thiamine diphosphate. 2-Oxobutanoate + Thiamin diphosphate <=> 2-(alpha-Hydroxypropyl)thiamine diphosphate + CO2 (R10996, EC 1.2.4.4). Catalysed by 2-oxoisovalerate dehydrogenase E1 component subunit alpha: BCKDHA; 2-oxoisovalerate dehydrogenase E1 component subunit beta: BCKDHB.
  2-(alpha-Hydroxypropyl)thiamine diphosphate <=> Enzyme N6-(S-propyldihydrolipoyl)lysine. 2-(alpha-Hydroxypropyl)thiamine diphosphate + Enzyme N6-(lipoyl)lysine <=> Enzyme N6-(S-propyldihydrolipoyl)lysine + Thiamin diphosphate (R10997, EC 1.2.4.4). Catalysed by 2-oxoisovalerate dehydrogenase E1 component subunit alpha: BCKDHA; 2-oxoisovalerate dehydrogenase E1 component subunit beta: BCKDHB.
  (S)-3-Methyl-2-oxopentanoic acid <=> [Dihydrolipoyllysine-residue (2-methylpropanoyl)transferase] S-(2-methylbutanoyl)dihydrolipoyllysine. (S)-3-Methyl-2-oxopentanoic acid + Enzyme N6-(lipoyl)lysine <=> [Dihydrolipoyllysine-residue (2-methylpropanoyl)transferase] S-(2-methylbutanoyl)dihydrolipoyllysine + CO2 (R04225, EC 1.2.4.4). Catalysed by 2-oxoisovalerate dehydrogenase E1 component subunit alpha: BCKDHA; 2-oxoisovalerate dehydrogenase E1 component subunit beta: BCKDHB.
  (S)-2-Methylbutanoyl-CoA <=> [Dihydrolipoyllysine-residue (2-methylpropanoyl)transferase] S-(2-methylbutanoyl)dihydrolipoyllysine. (S)-2-Methylbutanoyl-CoA + Enzyme N6-(dihydrolipoyl)lysine <=> CoA + [Dihydrolipoyllysine-residue (2-methylpropanoyl)transferase] S-(2-methylbutanoyl)dihydrolipoyllysine (R03174, EC 2.3.1.168). Catalysed by 2-oxoisovalerate dehydrogenase E2 component (dihydrolipoyl transacylase): DBT.
  D-Fructose <=> D-Fructose 6-phosphate. ATP + D-Fructose <=> ADP + D-Fructose 6-phosphate (R00760, EC 2.7.1.1). Catalysed by hexokinase: HK1, HKDC1, HK2, HK3.
  D-Fructose <=> D-Fructose 1-phosphate. ATP + D-Fructose <=> ADP + D-Fructose 1-phosphate (R00866, EC 2.7.1.3). Catalysed by ketohexokinase: KHK (118841456).
  alpha-D-Glucose <=> beta-D-Glucose (R01602, EC 5.1.3.3). Catalysed by aldose 1-epimerase: GALM.
  beta-D-Glucose <=> beta-D-Glucose 6-phosphate. ATP + beta-D-Glucose <=> ADP + beta-D-Glucose 6-phosphate (R01600, EC 2.7.1.1, 2.7.1.2). Catalysed by hexokinase: HK1, HKDC1, HK2, HK3; glucokinase: GCK.
  beta-D-Glucose <=> beta-D-Glucose 6-phosphate. beta-D-Glucose + ADP <=> beta-D-Glucose 6-phosphate + AMP (R09086, EC 2.7.1.147). Catalysed by ADP-dependent glucokinase: ADPGK.
  alpha-D-Glucose <=> Dextrin. Dextrin + H2O <=> D-Glucose + Dextrin (R01791, EC 3.2.1.10). Catalysed by sucrase-isomaltase: SI (118847719).
  alpha-D-Glucose 6-phosphate <=> alpha-D-Glucose. alpha-D-Glucose 6-phosphate + H2O <=> alpha-D-Glucose + Orthophosphate (R01788, EC 3.1.3.9). Catalysed by glucose-6-phosphatase: G6PC2 (118836916), G6PC1 (118845865), G6PC3 (118848149).
  (Man)1 (Ser/Thr)1 <=> (GlcNAc)1 (Man)1 (Ser/Thr)1. UDP-N-acetyl-D-glucosamine + G13027 <=> UDP + G13026 (R07619, EC 2.4.1.-). Catalysed by beta-1,2-N-acetylglucosaminyltransferase: POMGNT1 (118848851).
  (GlcNAc)1 (Man)1 (Ser/Thr)1 <=> (GlcNAc)2 (Man)1 (Ser/Thr)1. UDP-N-acetyl-D-glucosamine + G13026 <=> UDP + G13028 (R07621, EC 2.4.1.-). Catalysed by mannosyl alpha-1,6-glycoprotein beta-1,6-N-acetyl-glucosaminyltransferase, isozyme B: MGAT5B.
  CTP <=> CMP. CTP + H2O <=> CMP + Diphosphate (R00515, EC 3.6.1.9). Catalysed by ectonucleotide pyrophosphatase/phosphodiesterase family member 1/3: ENPP1, ENPP3.
  CMP <=> Cytidine. CMP + H2O <=> Cytidine + Orthophosphate (R00511, EC 3.1.3.5). Catalysed by 5'-nucleotidase: NT5C2, NT5M, NT5C1A, NT5DC4, NT5C1B, 118843321, NT5C; 5'-nucleotidase: NT5E.
  Cytidine <=> Uridine. Cytidine + H2O <=> Uridine + Ammonia (R01878, EC 3.5.4.5). Catalysed by cytidine deaminase: CDA (118838422).
  Malonate <=> Malonyl-CoA. ATP + Malonate + CoA <=> AMP + Diphosphate + Malonyl-CoA (R12300, EC 6.2.1.76, 6.2.1.-). Catalysed by malonyl-CoA/methylmalonyl-CoA synthetase: ACSF3.
  CMP <=> Cytidine. ATP + Cytidine <=> ADP + CMP (R00513, EC 2.7.1.48). Catalysed by uridine kinase: UCKL1 (118840919), UCK1 (118841499), UCK2 (118845562).
  CMP <=> Cytidine. UTP + Cytidine <=> UDP + CMP (R00516). Catalysed by uridine kinase: UCKL1, UCK1, UCK2.
  CMP <=> Cytidine. GTP + Cytidine <=> GDP + CMP (R00517, EC 2.7.1.48). Catalysed by uridine kinase: UCKL1, UCK1, UCK2.
  CMP <=> Cytidine. dATP + Cytidine <=> dADP + CMP (R01548). Catalysed by uridine kinase: UCKL1, UCK1, UCK2.
  CMP <=> Cytidine. dGTP + Cytidine <=> dGDP + CMP (R02091). Catalysed by uridine kinase: UCKL1, UCK1, UCK2.
  CMP <=> Cytidine. dCTP + Cytidine <=> dCDP + CMP (R02371). Catalysed by uridine kinase: UCKL1, UCK1, UCK2.
  CMP <=> Cytidine. dUTP + Cytidine <=> dUDP + CMP (R02372). Catalysed by uridine kinase: UCKL1, UCK1, UCK2.
  CTP <=> CDP. CTP + H2O <=> CDP + Orthophosphate (R00569, EC 3.6.1.5). Catalysed by apyrase: ENTPD1, ENTPD8, 118844848, ENTPD3.
  CDP <=> CMP. ATP + CMP <=> ADP + CDP (R00512, EC 2.7.4.14). Catalysed by UMP-CMP kinase: CMPK1; UMP-CMP kinase 2, mitochondrial: CMPK2.
  CDP <=> CMP. CDP + H2O <=> CMP + Orthophosphate (R00514, EC 3.6.1.5). Catalysed by apyrase: ENTPD1, ENTPD8, 118844848, ENTPD3.
  dCTP <=> dCMP. dCTP + H2O <=> dCMP + Diphosphate (R01668, EC 3.6.1.12). Catalysed by dCTP diphosphatase: DCTPP1 (118832604).
  UTP <=> UDP. UTP + H2O <=> UDP + Orthophosphate (R00159, EC 3.6.1.5). Catalysed by apyrase: ENTPD1, ENTPD8, 118844848, ENTPD3.
  dUDP <=> dUMP. ATP + dUMP <=> ADP + dUDP (R02098, EC 2.7.4.9). Catalysed by dTMP kinase: DTYMK.
  dUMP <=> dCMP. dCMP + H2O <=> dUMP + Ammonia (R01663, EC 3.5.4.12). Catalysed by dCMP deaminase: DCTD (118852801).
  L-Lysine + Biotin <=> Biocytin. Biocytin + H2O <=> Biotin + L-Lysine (R01077, EC 3.5.1.12). Catalysed by biotinidase: BTD (118850760).
  D-Proline <=> 1-Pyrroline-2-carboxylate. D-Proline + Oxygen <=> 1-Pyrroline-2-carboxylate + Hydrogen peroxide (R02894, EC 1.4.3.3). Catalysed by D-amino-acid oxidase: DAO.
  Cadaverine <=> 5-Aminopentanal. Cadaverine + H2O + Oxygen <=> 5-Aminopentanal + Ammonia + Hydrogen peroxide (R06740, EC 1.4.3.21). Catalysed by primary-amine oxidase: AOC2 (118847601), 118848968.
  (S)-2,3,4,5-Tetrahydropyridine-2-carboxylate <=> L-Pipecolate. L-Pipecolate + Oxygen <=> (S)-2,3,4,5-Tetrahydropyridine-2-carboxylate + Hydrogen peroxide (R02204, EC 1.5.3.7). Catalysed by sarcosine oxidase / L-pipecolate oxidase: PIPOX.
  L-Serine <=> D-Serine (R00589, EC 5.1.1.18). Catalysed by serine racemase: SRR (118856347).
  L-Serine <=> Dehydroalanine. L-Serine <=> Dehydroalanine + H2O (R00590, EC 4.3.1.17). Catalysed by L-serine/L-threonine ammonia-lyase: SDS, SDSL.
  L-Serine <=> L-Cysteine. L-Serine + Hydrogen sulfide <=> L-Cysteine + H2O (R00891, EC 4.2.1.22). Catalysed by cystathionine beta-synthase: CBS.
  L-Serine <=> 5,10-Methylenetetrahydromethanopterin. L-Serine + 5,6,7,8-Tetrahydromethanopterin <=> 5,10-Methylenetetrahydromethanopterin + Glycine + H2O (R09099, EC 2.1.2.1). Catalysed by glycine hydroxymethyltransferase: SHMT1, SHMT2.
  Chitin <=> N-Acetyl-D-glucosamine. Chitin + H2O <=> N-Acetyl-D-glucosamine + Chitin (R01206, EC 3.2.1.14). Catalysed by chitinase: CHIT1 (118846807), CHIA (118856805), 118857197.
  N-Acetyl-D-glucosamine <=> N-Acetyl-D-mannosamine (R01207, EC 5.1.3.8). Catalysed by N-acylglucosamine 2-epimerase: RENBP (118833062).
  Chitin <=> Chitobiose. Chitin + H2O <=> Chitobiose + Chitin (R02334, EC 3.2.1.14). Catalysed by chitinase: CHIT1, CHIA, 118857197.
  Chitobiose <=> N-Acetyl-D-glucosamine. Chitobiose + H2O <=> 2 N-Acetyl-D-glucosamine (R00022, EC 3.2.1.52). Catalysed by hexosaminidase: HEXA, HEXB.

This pathway is Metabolic pathways - Trichosurus vulpecula (common brushtail).
KEGG pathway tvp01100
